28026.1097 (emmamglass/ProbioticsAndWomensHealth): Inositol phosphate metabolism
Organism: Bifidobacterium pseudocatenulatum
3 reactions and 2 genes.
The model file names no subsystems; reactions are grouped by the subsystem or pathway that their identifiers have in BiGG, VMH, KEGG or MetaCyc, so a group may be only a fragment of its pathway.
The model names genes by KEGG entries, such as bpsc:BBPC_0601. These are probably homologs, not this organism's own genes.

- Inositol 1-phosphate + H2O -> Phosphate + L-Inositol in the cytosol. 1D-myo-Inositol 1-phosphate phosphohydrolase (EC 3.1.3.25), encoded by bpsc:BBPC_0601.
- Inositol 4-phosphate + H2O -> Phosphate + L-Inositol in the cytosol. 1D-myo-Inositol 4-phosphate phosphohydrolase (EC 3.1.3.25), encoded by bpsc:BBPC_0601.
- Inositol 1,3,4,5-tetrakisphosphate + H2O <-> Ins(1,4,5)P3 + Phosphate in the cytosol. Inositol-1,3,4,5-Tetrakisphosphate 3-Phosphatase (EC 3.1.3.62), encoded by fmo:C4N19_07540.

Genes: bpsc:BBPC_0601, fmo:C4N19_07540